One subsystem of YL44 (AGStecher/OMM12-Resource), a genome-scale metabolic model of Akkermansia muciniphila: 33 reactions.

1. Butanoate:CoA ligase (AMP-forming), EC 6.2.1.3
   ATP + CoA + Butyrate -> PPi + H+ + AMP + Butyryl-CoA  (cytosol)

2. Palmitate:CoA ligase (AMP-forming), EC 6.2.1.3
   ATP + CoA + Palmitate -> PPi + H+ + AMP + Palmitoyl-CoA  (cytosol)

3. FACOAL140(ISO), EC 6.2.1.3
   ATP + CoA + fa1 -> PPi + AMP + fa1coa  (cytosol)

4. FACOAL150(anteiso), EC 6.2.1.3
   ATP + CoA + fa4 -> PPi + AMP + fa4coa  (cytosol)

5. FACOAL150(ISO), EC 6.2.1.3
   ATP + CoA + fa3 -> PPi + AMP + fa3coa  (cytosol)

6. FACOAL160(ISO), EC 6.2.1.3
   ATP + CoA + fa6 -> PPi + AMP + fa6coa  (cytosol)

7. FACOAL170(anteiso), EC 6.2.1.3
   ATP + CoA + fa12 -> PPi + AMP + fa12coa  (cytosol)

8. FACOAL170(ISO), EC 6.2.1.3
   ATP + CoA + fa11 -> PPi + AMP + fa11coa  (cytosol)

9. acyl-coenzyme A ligase, EC 6.2.1.3
   ATP + CoA + Myristic acid -> PPi + H+ + AMP + Myristoyl-CoA  (cytosol)

10. fatty-acid-CoA ligase (decanoate transport via vectoral Co-A coupling), EC 6.2.1.3
   ATP [cytosol] + CoA [cytosol] + H+ [extracellular space] + Decanoate [extracellular space] -> PPi [cytosol] + 2 H+ [cytosol] + AMP [cytosol] + Decanoyl-CoA [cytosol]

11. fatty-acid-CoA ligase (dodecanoate transport via vectoral Co-A coupling), EC 6.2.1.3
   ATP [cytosol] + CoA [cytosol] + H+ [extracellular space] + ddca [extracellular space] -> PPi [cytosol] + 2 H+ [cytosol] + AMP [cytosol] + Lauroyl-CoA [cytosol]

12. fatty-acid-CoA ligase (tetradecanoate transport via vectoral Co-A coupling), EC 6.2.1.3
   ATP [cytosol] + CoA [cytosol] + H+ [extracellular space] + Myristic acid [extracellular space] -> PPi [cytosol] + 2 H+ [cytosol] + AMP [cytosol] + Myristoyl-CoA [cytosol]

13. fatty-acid-CoA ligase (tetradecenoate transport via vectoral Co-A coupling), EC 6.2.1.3
   ATP [cytosol] + CoA [cytosol] + H+ [extracellular space] + tetradecenoate [extracellular space] -> PPi [cytosol] + H+ [cytosol] + AMP [cytosol] + Tetradecenoyl-CoA [cytosol]

14. fatty-acid-CoA ligase (hexadecanoate transport via vectoral Co-A coupling), EC 6.2.1.3
   ATP [cytosol] + CoA [cytosol] + H+ [extracellular space] + Palmitate [extracellular space] -> PPi [cytosol] + 2 H+ [cytosol] + AMP [cytosol] + Palmitoyl-CoA [cytosol]

15. fatty-acid-CoA ligase (hexadecenoate transport via vectoral Co-A coupling), EC 6.2.1.3
   ATP [cytosol] + CoA [cytosol] + H+ [extracellular space] + hexadecenoate [extracellular space] -> PPi [cytosol] + H+ [cytosol] + AMP [cytosol] + Hexadecenoyl-CoA [cytosol]

16. fatty-acid-CoA ligase (octadecanoate transport via vectoral Co-A coupling), EC 6.2.1.3
   ATP [cytosol] + CoA [cytosol] + H+ [extracellular space] + ocdca [extracellular space] -> PPi [cytosol] + 2 H+ [cytosol] + AMP [cytosol] + strcoa [cytosol]

17. fatty-acid-CoA ligase (octadecenoate transport via vectoral Co-A coupling), EC 6.2.1.3
   ATP [cytosol] + CoA [cytosol] + H+ [extracellular space] + octadecenoate [extracellular space] -> PPi [cytosol] + H+ [cytosol] + AMP [cytosol] + Octadecenoyl-CoA [cytosol]

18. fatty-acid-CoA ligase (hexanoate transport via vectoral Co-A coupling), EC 6.2.1.3
   ATP [cytosol] + CoA [cytosol] + H+ [extracellular space] + Hexanoate [extracellular space] -> PPi [cytosol] + 2 H+ [cytosol] + AMP [cytosol] + Hexanoyl-CoA [cytosol]

19. fatty-acid-CoA ligase (octanoate transport via vectoral Co-A coupling), EC 6.2.1.3
   ATP [cytosol] + CoA [cytosol] + H+ [extracellular space] + octanoate [extracellular space] -> PPi [cytosol] + 2 H+ [cytosol] + AMP [cytosol] + Octanoyl-CoA [cytosol]

20. octanoyl-CoA ligase, EC 6.2.1.3
   ATP + CoA + octanoate -> PPi + H+ + AMP + Octanoyl-CoA  (cytosol)

21. fatty-acid--CoA ligase (octadecynoate), EC 6.2.1.3
   ATP + CoA + octadecynoate -> PPi + AMP + Octadecynoyl-CoA  (cytosol)

22. acyl-coenzyme A ligase, EC 6.2.1.3
   ATP + CoA + ocdca -> PPi + H+ + AMP + strcoa  (cytosol)

23. acyl-coenzyme A ligase, EC 6.2.1.3
   ATP + CoA + ddca -> PPi + H+ + AMP + Lauroyl-CoA  (cytosol)

24. fatty-acid--CoA ligase (decanoate), peroxisomal, EC 6.2.1.3
   ATP + CoA + Decanoate -> PPi + H+ + AMP + Decanoyl-CoA  (cytosol)

25. fatty-acid--CoA ligase (Iso-C16:1), EC 6.2.1.3
   ATP + CoA + Fatty acid (Iso-C16:1) <-> PPi + H+ + AMP + Iso-C16:1 CoA  (cytosol)

26. fatty-acid--CoA ligase (anteiso-C17:1), EC 6.2.1.3
   ATP + CoA + Fatty acid (Anteiso-C17:1) <-> PPi + H+ + AMP + Anteiso-C17:1 CoA  (cytosol)

27. fatty-acid--CoA ligase (Iso-C17:1), EC 6.2.1.3
   ATP + CoA + Fatty acid (Iso-C17:1) <-> PPi + H+ + AMP + Iso-C17:1 CoA  (cytosol)

28. fatty-acid--CoA ligase (Iso-C14:0), EC 6.2.1.3
   ATP + CoA + fa1 -> PPi + AMP + Iso-C14:0 CoA  (cytosol)

29. fatty-acid--CoA ligase (anteiso-C15:0), EC 6.2.1.3
   ATP + CoA + fa4 -> PPi + AMP + Anteiso-C15:0 CoA  (cytosol)

30. fatty-acid--CoA ligase (Iso-C15:0), EC 6.2.1.3
   ATP + CoA + fa3 -> PPi + AMP + Iso-C15:0 CoA  (cytosol)

31. fatty-acid--CoA ligase (Iso-C16:0), EC 6.2.1.3
   ATP + CoA + fa6 -> PPi + AMP + Iso-C16:0 CoA  (cytosol)

32. fatty-acid--CoA ligase (Iso-C17:0), EC 6.2.1.3
   ATP + CoA + fa11 -> PPi + AMP + Iso-C17:0 CoA  (cytosol)

33. acyl coa transferase (c18:1(c9)), EC 6.2.1.3
   ATP + CoA + Oleate -> PPi + H+ + AMP + cis-octadec-9-enoyl-coa  (cytosol)

Subsystem: icosapentaenoate biosynthesis III (8-desaturase, mammals)